Path2Models BMID000000141996: Steroid degradation
Organism: Shewanella baltica (strain OS223)
10 reactions and 3 genes.
The model assigns no subsystems; reactions are grouped by the KEGG pathway of their KEGG reaction, so a group may be only a fragment of its pathway. Arrows are two-way because the pipeline did not curate directions.

1. 4,5:9,10-diseco-3-hydroxy-5,9,17-trioxoandrosta-1(10),2-diene-4-oate hydrolase ( (2Z,4Z)-2-hydroxyhexa-2,4-dienoate-forming) (MNXR61251_i), EC 3.7.1.17
   H2O + 3-Hydroxy-5,9,17-trioxo-4,5:9,10-disecoandrosta-1(10),2-dien-4-oate ⇌ H(+) + 2-Hydroxy-cis-hex-2,4-dienoate + 9,17-dioxo-1,2,3,4,10,19-hexanorandrostan-5-oate  (intracellular)
   Genes: MetaCyc_GJ6Y_2901_MONOMER

2. 3,4-Dihydroxy-9,10-secoandrosta-1,3,5(10)-triene-9,17-dione:oxygen 4,5-oxidoreductase (decyclizing) (MNXR56775_i), EC 1.13.11.25
   H(+) + 3-Hydroxy-5,9,17-trioxo-4,5:9,10-disecoandrosta-1(10),2-dien-4-oate ⇌ 3,4-dihydroxy-9,10-secoandrosta-1,3,5(10)-triene-9,17-dione + dioxygen  (intracellular)

3. 3-hydroxy-9,10-secoandrosta-1,3,5(10)-triene-9,17-dione,FMNH2:oxygen oxidoreductase (MNXR61233_i), EC 1.14.14.12
   H(+) + H2O + 3,4-dihydroxy-9,10-secoandrosta-1,3,5(10)-triene-9,17-dione + flavin mononucleotide ⇌ FMNH2 + dioxygen + 3-hydroxy-9,10-secoandrosta-1,3,5(10)-triene-9,17-dione  (intracellular)

4. R09885 (MNXR19078_i)
   3-hydroxy-9,10-secoandrosta-1,3,5(10)-triene-9,17-dione ⇌ 9alpha-hydroxyandrosta-1,4-diene-3,17-dione  (intracellular)

5. androsta-1,4-diene-3,17-dione,NADH:oxygen oxidoreductase (9alpha-hydroxylating) (MNXR19062_i), EC 1.14.13.142
   H2O + 9alpha-hydroxyandrosta-1,4-diene-3,17-dione + NAD(+) ⇌ H(+) + NADH(2-) + androsta-1,4-diene-3,17-dione + dioxygen  (intracellular)
   Genes: MetaCyc_GJ6Y_3199_MONOMER

6. androstenedione:acceptor Delta1-oxidoreductase (MNXR58216_i), EC 1.3.99.4
   androstenedione + an oxidized electron acceptor ⇌ AH2 + androsta-1,4-diene-3,17-dione  (intracellular)

7. 3-Oxo-5alpha-steroid:(acceptor) delta4-oxidoreductase (MNXR59290_i), EC 1.3.99.5
   5alpha-androstane-3,17-dione + an oxidized electron acceptor ⇌ androstenedione + AH2  (intracellular)

8. Testosterone:NADP+ 17-oxidoreductase (MNXR3030_i), EC 1.1.1.239, 1.1.1.51, 1.1.1.62, 1.1.1.63, 1.1.1.64
   H(+) + androstenedione + NADPH ⇌ testosterone + NADP(+)  (intracellular)
   Genes: MetaCyc_GJ6Y_2899_MONOMER

9. cholest-4-en-3-one,NADH:oxygen oxidoreductase (26-hydroxylating) (MNXR19061_i), EC 1.14.13.141
   H2O + 3-oxocholest-4-en-26-ol + NAD(+) ⇌ H(+) + NADH(2-) + dioxygen + cholest-4-en-3-one  (intracellular)

10. dehydroepiandrosterone:NAD+ oxidoreductase (MNXR10128_i), EC 1.1.1.145, 1.1.1.51
   H(+) + NADH(2-) + 5-androstene-3,17-dione ⇌ dehydroepiandrosterone + NAD(+)  (intracellular)
   Genes: MetaCyc_GJ6Y_2899_MONOMER